ROS detoxification in Escherichia coli FDA507
Subsystem of AGORA2 Escherichia coli FDA507, a genome-scale metabolic model of Escherichia coli FDA507, version 2.01. It holds 3 reactions and 12 genes.

1. Superoxide Dismutase, EC 1.15.1.1
   2 H+ + 2 superoxide => Hydrogen peroxide + O2  (cytosol)
   Genes: BD37_RS02430 or (BD37_RS14120 or WP_000007283.1) or (BD37_RS19410 or BD37_RS14165) or WP_001297064.1 or WP_001296937.1

2. hydrogen peroxide reductase (thioredoxin), EC 1.11.1.7
   Hydrogen peroxide + Reduced thioredoxin => 2 H2O + Oxidized thioredoxin  (cytosol)
   Genes: BD37_RS03055

3. Hydrogen-Peroxide:Hydrogen-Peroxide Oxidoreductase Ec:1.11.1.6
   2 Hydrogen peroxide => 2 H2O + O2  (cytosol)
   Genes: (BD37_RS18795 or BD37_RS02230 or BD37_RS13740 or WP_000488340.1) or (WP_000488340.1 or BD37_RS13740 or BD37_RS02230 or BD37_RS18795)